Path2Models BMID000000140445: Atrazine degradation
Organism: Puniceispirillum marinum (strain IMCC1322)
5 reactions and 2 genes.
The model assigns no subsystems; reactions are grouped by the KEGG pathway of their KEGG reaction, so a group may be only a fragment of its pathway. Arrows are two-way because the pipeline did not curate directions.

reaction | equation | compartment | EC | gene rule | PMID
MNXR60338_i: 4-(ethylamino)-2-hydroxy-6-(isopropylamino)-1,3,5-triazine ethylaminohydrolase | H2O + 4-amino-6-chloro-1,3,5-triazin-2-ol <-> 2 H(+) + ammelide + Cl(-) | intracellular | 3.5.99.3 | SAR116_1373 | -
MNXR899_i: Atrazine chlorohydrolase | H2O + atrazine <-> H(+) + 4-ethylamino-6-isopropylamino-1,3,5-triazin-2-ol + Cl(-) | intracellular | 3.8.1.8 | MetaCyc_GI1I_1393_MONOMER | -
MNXR6544_i: 4-(Ethylamino)-2-hydroxy-6-(isopropylamino)-1,3,5-triazine ethylaminohydrolase | H(+) + 4-ethylamino-6-isopropylamino-1,3,5-triazin-2-ol + H2O <-> N-isopropylammelide + ethylamine | intracellular | 3.5.99.3 | SAR116_1373 or MetaCyc_GI1I_1393_MONOMER | -
MNXR6545_i: N-Isopropylammelide isopropylaminohydrolase | H(+) + N-isopropylammelide + H2O <-> cyanuric acid + isopropylaminium | intracellular | 3.5.99.4 | - | -
MNXR681_i: urea-1-carboxylate amidohydrolase | 3 H(+) + urea-1-carboxylate + H2O <-> 2 CO(2) + 2 NH4(+) | intracellular | 3.5.1.54 | - | -

Genes: SAR116_1373, MetaCyc_GI1I_1393_MONOMER